hypoglycin biosynthesis in an organism or community that the file does not name
Subsystem of output_pathwaytools_HS (PaulineGHG/aucomana), a genome-scale metabolic model of an organism or community that the file does not name. It holds 4 reactions and 4 genes.

1. threonine ammonia-lyase, biosynthetic (RXN-15122)
   L-threonine -> (2Z)-2-aminobut-2-enoate + H2O + H+  (cytosol)
   Genes: (CP000802_1_3304) or (CP000802_1_2933) or (CP000802_1_3989)

2. RXN-15121
   (2Z)-2-aminobut-2-enoate -> 2-iminobutanoate  (cytosol)

3. RXN-15123
   2-iminobutanoate + H2O + H+ -> 2-oxobutanoate + ammonium  (cytosol)

4. gamma-glutamyltransferase (RXN-9157)
   glutathione + hypoglycin A -> hypoglycin B + L-cysteinylglycine  (cytosol)
   Genes: CP000802_1_3647